CP014784 (sDiegoMart/coralme): Lipopolysaccharide Biosynthesis / Recycling
Organism: an organism or community that the file does not name
14 reactions and 16 genes.
The model file names no subsystems; reactions are grouped by the subsystem or pathway that their identifiers have in BiGG, VMH, KEGG or MetaCyc, so a group may be only a fragment of its pathway.

- Sedoheptulose 7-phosphate -> D-Glycero-D-manno-heptose 7-phosphate in the cytosol. Sedoheptulose 7-phosphate isomerase (EC 5.3.1.28), encoded by G_PA14_57500.
- ATP + D-Glycero-D-manno-heptose 7-phosphate -> ADP + H+ + D-Glycero-D-manno-heptose 1,7-bisphosphate in the cytosol. D-glycero-D-manno-heptose 7-phosphate kinase (EC 2.7.1.167, 2.7.7.70), encoded by G_PA14_66060.
- H2O + D-Glycero-D-manno-heptose 1,7-bisphosphate -> Phosphate + D-Glycero-D-manno-heptose 1-phosphate in the cytosol. D-glycero-D-manno-heptose 1,7-bisphosphate phosphatase (EC 3.1.3.82, 3.1.3.83), encoded by G_PA14_00070.
- ATP + H+ + D-Glycero-D-manno-heptose 1-phosphate -> Diphosphate + ADP-D-glycero-D-manno-heptose in the cytosol. D-glycero-D-manno-hepose 1-phosphate adenyltransferase (EC 2.7.7.70, 2.7.1.167), encoded by G_PA14_66060.
- ADP-D-glycero-D-manno-heptose -> ADP-L-glycero-D-manno-heptose in the cytosol. ADP-D-glycero-D-manno-heptose epimerase (EC 5.1.3.20), encoded by G_PA14_20890.
- Undecaprenyl phosphate [periplasm] -> Undecaprenyl phosphate [cytosol]. Undecaprenyl phosphate transport (cytoplasm to periplasm), no gene assigned.
- H2O + PA_u3aga -> Acetate + UDP-3-O-(3-hydroxytetradecanoyl)-D-glucosamine in the cytosol. UDP-3-O-acetylglucosamine deacetylase (EC 3.5.1.108), encoded by G_PA14_57260.
- (R)-3-Hydroxytetradecanoyl-[acyl-carrier protein] + UDP-3-O-(3-hydroxytetradecanoyl)-D-glucosamine -> H+ + Acyl carrier protein + UDP-2,3-bis(3-hydroxytetradecanoyl)glucosamine in the cytosol. UDP-3-O-(3-hydroxymyristoyl)glucosamine acyltransferase (EC 2.3.1.191), encoded by G_PA14_17180.
- 2,3-Bis(3-hydroxytetradecanoyl)-beta-D-glucosaminyl 1-phosphate + UDP-2,3-bis(3-hydroxytetradecanoyl)glucosamine -> H+ + UDP + Lipid A Disaccharide in the cytosol. Lipid A disaccaride synthase (EC 2.4.1.182), encoded by G_PA14_17220.
- H2O + UDP-2,3-bis(3-hydroxytetradecanoyl)glucosamine -> 2 H+ + UMP + 2,3-Bis(3-hydroxytetradecanoyl)-beta-D-glucosaminyl 1-phosphate in the cytosol. UDP-sugar hydrolase (EC 3.6.1.54), encoded by G_PA14_41400.
- H2O + D-Arabinose 5-phosphate + Phosphoenolpyruvate -> Phosphate + 3-Deoxy-D-manno-octulosonate 8-phosphate in the cytosol. 3-deoxy -D-manno-octulosonic -acid 8-phosphate synthase (EC 2.5.1.55), encoded by G_PA14_17310.
- H2O + 3-Deoxy-D-manno-octulosonate 8-phosphate -> Phosphate + 3-Deoxy-D-manno-2-octulosonate in the cytosol. 3-deoxy-manno-octulosonate-8-phosphatase (EC 3.1.3.45), encoded by G_PA14_57900.
- CTP + 3-Deoxy-D-manno-2-octulosonate -> Diphosphate + CMP-3-deoxy-D-manno-octulosonate in the cytosol. 3-deoxy-manno-octulosonate cytidylyltransferase (EC 2.7.7.38), encoded by G_PA14_25530.
- ATP [cytosol] + H2O [cytosol] + Pseudomonas aeruginosa KDO2-lipidA [periplasm] -> ADP [cytosol] + Phosphate [cytosol] + H+ [cytosol] + Pseudomonas aeruginosa KDO2-lipidA [extracellular space]. KDO(2)-lipid IV A transport via ABC system (periplasm to extracellular) (EC 3.6.3.-), encoded by G_PA14_14510 and G_PA14_14500 and G_PA14_57930 and G_PA14_57920 and G_PA14_07770.